Lactobacillus rhamnosus strain Lr140 (Tjmoutinho/Lactobacillus): Glycerophospholipid metabolism
Organism: Lacticaseibacillus rhamnosus
10 reactions and 17 genes.
The model file names no subsystems; reactions are grouped by the subsystem or pathway that their identifiers have in BiGG, VMH, KEGG or MetaCyc, so a group may be only a fragment of its pathway.

- H2O + Glycerophosphocholine => H+ + Glycerol-3-phosphate + Choline in the cytosol. sn-Glycero-3-phosphocholine glycerophosphohydrolase (EC 3.1.4.2, 3.1.4.46), encoded by 47715__SBML_DOT\SBML_DOT__peg_._1064 or 47715__SBML_DOT\SBML_DOT__peg_._1065 or 47715__SBML_DOT\SBML_DOT__peg_._1984 or 47715__SBML_DOT\SBML_DOT__peg_._2657 or 47715__SBML_DOT\SBML_DOT__peg_._2658 or 47715__SBML_DOT\SBML_DOT__peg_._3597 or 47715__SBML_DOT\SBML_DOT__peg_._841.
- NADP + Glycerol-3-phosphate <=> NADPH + H+ + Glycerone-phosphate in the cytosol. sn-Glycerol-3-phosphate:NADP+ 2-oxidoreductase (EC 1.1.1.94), encoded by 47715__SBML_DOT\SBML_DOT__peg_._1413 or 47715__SBML_DOT\SBML_DOT__peg_._1413.
- NAD + Glycerol-3-phosphate <=> NADH + H+ + Glycerone-phosphate in the cytosol. sn-Glycerol-3-phosphate:NAD+ 2-oxidoreductase (EC 1.1.1.8, 1.1.1.94), encoded by 47715__SBML_DOT\SBML_DOT__peg_._1413 or 47715__SBML_DOT\SBML_DOT__peg_._1413.
- Glycerone-phosphate + Acyl-CoA <=> CoA + Acylglycerone phosphate in the cytosol. Acyl-CoA:glycerone-phosphate O-acyltransferase (EC 2.3.1.42), encoded by 47715__SBML_DOT\SBML_DOT__peg_._246.
- FAD + H+ + Glycerol-3-phosphate <=> Glycerone-phosphate + FADH2 in the cytosol. sn-Glycerol-3-phosphate:(acceptor) 2-oxidoreductase (EC 1.1.5.3, 1.1.99.5), encoded by 47715__SBML_DOT\SBML_DOT__peg_._3275 or 47715__SBML_DOT\SBML_DOT__peg_._3276 or 47715__SBML_DOT\SBML_DOT__peg_._3277.
- H2O + Glycerophosphoethanolamine <=> H+ + Glycerol-3-phosphate + Aminoethanol in the cytosol. sn-Glycero-3-phosphoethanolamine glycerophosphohydrolase (EC 3.1.4.2, 3.1.4.46), encoded by 47715__SBML_DOT\SBML_DOT__peg_._1064 or 47715__SBML_DOT\SBML_DOT__peg_._1065 or 47715__SBML_DOT\SBML_DOT__peg_._1984 or 47715__SBML_DOT\SBML_DOT__peg_._2657 or 47715__SBML_DOT\SBML_DOT__peg_._2658 or 47715__SBML_DOT\SBML_DOT__peg_._3597 or 47715__SBML_DOT\SBML_DOT__peg_._841.
- CTP + Glycerol-3-phosphate => PPi + CDPglycerol in the cytosol. CTP:sn-glycerol-3-phosphate cytidylyltransferase (EC 2.7.7.39), no gene assigned.
- Aminoethanol <=> NH3 + Acetaldehyde in the cytosol. ethanolamine ammonia-lyase (acetaldehyde-forming) (EC 4.3.1.7), encoded by 47715__SBML_DOT\SBML_DOT__peg_._1133 or 47715__SBML_DOT\SBML_DOT__peg_._3477.
- ATP + Choline <=> ADP + H+ + Phosphocholine in the cytosol. ATP:choline phosphotransferase (EC 2.7.1.32), encoded by 47715__SBML_DOT\SBML_DOT__peg_._2870.
- CTP + Phosphoethanolamine <=> PPi + CDPethanolamine in the cytosol. CTP:ethanolamine-phosphate cytidylyltransferase (EC 2.7.7.14), encoded by 47715__SBML_DOT\SBML_DOT__peg_._2334 or 47715__SBML_DOT\SBML_DOT__peg_._80.